AGORA2 Clostridium ramosum VPI 0427 DSM 1402: Vitamin B12 metabolism
Organism: Clostridium ramosum VPI 0427 DSM 1402
5 reactions and 5 genes.

1. Cobinamide adenyltransferase, EC 2.5.1.17
   ATP + Cobinamide + H+ <-> Adenosyl cobinamide + triphosphate(5-)  (cytosol)
   Genes: 445974.6.peg.1044

2. cob(I)alamin adenosyltransferase, EC 2.5.1.17
   ATP + Cob(I)alamin + H+ <-> Adenosylcobalamin + triphosphate(5-)  (cytosol)
   Genes: 445974.6.peg.1044

3. cob(I)yrinic acid a,c-diamide adenosyltransferase, EC 2.5.1.17
   ATP + Cob(I)yrinate a,c diamide + H+ -> Adenosyl cobyrinate diamide + triphosphate(5-)  (cytosol)
   Genes: 445974.6.1044_29.peg

4. uroporphyrinogen methyltransferase, EC 2.1.1.107
   2 S-Adenosyl-L-methionine + Uroporphyrinogen III -> 2 S-Adenosyl-L-homocysteine + dihydrosirohydrochlorin + H+  (cytosol)
   Genes: 445974.6.peg.474

5. sirohydrochlorin dehydrogenase (NAD), EC 1.3.1.76, 2.1.1.107
   dihydrosirohydrochlorin + NAD+ -> H+ + NADH + sirohydrochlorin  (cytosol)
   Genes: 445974.6.471_1.peg or 445974.6.474_2.peg